Nucleotide Metabolism in Lactococcus garvieae ATCC 49156
Subsystem of EMBL GEMs Lactococcus garvieae ATCC 49156, a genome-scale metabolic model of Lactococcus garvieae ATCC 49156. It holds 4 reactions and 4 genes.
The model file names no subsystems; reactions are grouped by the subsystem or pathway that their identifiers have in BiGG, VMH, KEGG or MetaCyc, so a group may be only a fragment of its pathway.

1. Adenylate kinase (Inorganic triphosphate), EC 2.7.4.3
   AMP + Inorganic triphosphate ⇌ ADP + Diphosphate  (cytosol)
   Genes: I6G86_RS00945

2. CMP deaminase, EC 3.5.4.12
   CMP + H+ + H2O → Ammonium + UMP  (cytosol)
   Genes: I6G86_RS07405

3. CTP synthase  NH3, EC 6.3.4.2
   ATP + Ammonium + UTP → ADP + CTP + 2 H+ + Phosphate  (cytosol)
   Genes: WP_003133962.1

4. 5-Methylcytosine aminohydrolase, EC 3.5.4.1
   H+ + H2O + 5-Methylcytosine ⇌ Ammonium + Thymine  (cytosol)
   Genes: WP_014025114.1

Genes: I6G86_RS00945, I6G86_RS07405, WP_003133962.1, WP_014025114.1